Organism: Mus musculus
Category: Metabolic

Summary:
A triglyceride (TG, triacylglycerol, TAG, or triacylglyceride) is an ester derived from glycerol and three fatty acids. Triglycerides are the main constituents of body fat in humans and other animals, as well as vegetable fat. They are also present in the blood to enable the bidirectional transference of adipose fat and blood glucose from the liver, and are a major component of human skin oils (Wikipedia). De novo biosynthesis of triglycerides is also known as the phosphatidic acid pathway, and it is mainly associated with the liver and adipose tissue. All membrane-localized enzymes are coloured dark green in the image. First, dihydroxyacetone phosphate (or glycerone phosphate) from glycolysis is used by the cytosolic enzyme glycerol-3-phosphate dehydrogenase [NAD(+)] to synthesize sn-glycerol 3-phosphate. Second, the mitochondrial outer membrane enzyme glycerol-3-phosphate acyltransferase esterifies an acyl-group to the sn-1 position of sn-glycerol 3-phosphate to form 1-acyl-sn-glycerol 3-phosphate (lysophosphatidic acid or LPA). The next three steps are localized to the endoplasmic reticulum membrane. The enzyme 1-acyl-sn-glycerol-3-phosphate acyltransferase converts LPA into phosphatidic acid (1,2-diacyl-sn-glycerol 3-phosphate) by esterifying an acyl-group to the sn-2 position of the glycerol backbone. Next, magnesium-dependent phosphatidate phosphatase catalyzes the conversion of phosphatidic acid into diacylglycerol. Last, the enzyme diacylglycerol O-acyltransferase synthesizes triacylglycerol from diacylglycerol and a fatty acyl-CoA.

Reactions and transport:
1. NADH + Dihydroxyacetone phosphate + Hydrogen Ion => NAD + Glycerol 3-phosphate; catalyst: Glycerol-3-phosphate dehydrogenase [NAD(+)], cytoplasmic (Gpd1)
2. Palmitoleyl-CoA + Glycerol 3-phosphate => Coenzyme A + LPA(16:1(9Z)/0:0); catalyst: Glycerol-3-phosphate acyltransferase 1, mitochondrial (Gpam)
3. Transport: LPA(16:1(9Z)/0:0) [Mitochondrial Outer Membrane] => LPA(16:1(9Z)/0:0) [Endoplasmic Reticulum Membrane]
4. Linoleoyl-CoA + LPA(16:1(9Z)/0:0) => Coenzyme A + PA(16:1(9Z)/18:2(9Z,12Z)); catalyst: 1-acyl-sn-glycerol-3-phosphate acyltransferase beta (Agpat2)
5. PA(16:1(9Z)/18:2(9Z,12Z)) + Water => DG(16:1(9Z)/18:2(9Z,12Z)/0:0) + Phosphate; catalyst: Phosphatidate phosphatase LPIN1 (Lpin1)
6. Meadoyl-CoA + DG(16:1(9Z)/18:2(9Z,12Z)/0:0) => TG(16:1(9Z)/18:2(9Z,12Z)/20:3(5Z,8Z,11Z)) + Coenzyme A; catalyst: Diacylglycerol O-acyltransferase 1 (Dgat1)

Linked pathways:
Glycolysis via Dihydroxyacetone phosphate

Proteins:
Diacylglycerol O-acyltransferase 1 (Dgat1, Q9Z2A7); Glycerol-3-phosphate acyltransferase 1, mitochondrial (Gpam, Q61586); Phosphatidate phosphatase LPIN1 (Lpin1, Q91ZP3); 1-acyl-sn-glycerol-3-phosphate acyltransferase beta (Agpat2, Q8K3K7); Glycerol-3-phosphate dehydrogenase [NAD(+)], cytoplasmic (Gpd1, P13707)

Metabolites:
Coenzyme A; DG(16:1(9Z)/18:2(9Z,12Z)/0:0); Dihydroxyacetone phosphate; Glycerol 3-phosphate; Hydrogen Ion; LPA(16:1(9Z)/0:0); Linoleoyl-CoA; Meadoyl-CoA; NAD; NADH; PA(16:1(9Z)/18:2(9Z,12Z)); Palmitoleyl-CoA; Phosphate; TG(16:1(9Z)/18:2(9Z,12Z)/20:3(5Z,8Z,11Z)); Water

Pathway: De Novo Triacylglycerol Biosynthesis TG(16:1(9Z)/18:2(9Z,12Z)/20:3(5Z,8Z,11Z)) (SMP0065573, PW066583)